A KEGG organism pathway
Organism: Spiroplasma helicoides (Prokaryotes > Bacteria > Mycoplasmatota > Spiroplasma)
Projected from a reference pathway through KEGG orthologs, so not all of it need apply to this organism.

## Reaction sequence 1
Step 1: Pantothenate => D-4'-Phosphopantothenate. ATP + Pantothenate <=> ADP + D-4'-Phosphopantothenate (R03018, EC 2.7.1.33). Catalysed by type III pantothenate kinase: coaX (SHELI_v1c08270).
Step 2: D-4'-Phosphopantothenate => (R)-4'-Phosphopantothenoyl-L-cysteine. CTP + D-4'-Phosphopantothenate + L-Cysteine <=> CMP + Diphosphate + (R)-4'-Phosphopantothenoyl-L-cysteine (R04231, EC 6.3.2.5). Catalysed by phosphopantothenoylcysteine decarboxylase / phosphopantothenate---cysteine ligase: dfp (SHELI_v1c06000).
Step 3: (R)-4'-Phosphopantothenoyl-L-cysteine => Pantetheine 4'-phosphate. (R)-4'-Phosphopantothenoyl-L-cysteine <=> Pantetheine 4'-phosphate + CO2 (R03269, EC 4.1.1.36). Catalysed by phosphopantothenoylcysteine decarboxylase / phosphopantothenate---cysteine ligase: dfp.
Step 4: Pantetheine 4'-phosphate => Dephospho-CoA. ATP + Pantetheine 4'-phosphate <=> Diphosphate + Dephospho-CoA (R03035, EC 2.7.7.3). Catalysed by pantetheine-phosphate adenylyltransferase: coaD (SHELI_v1c08260).
Step 5: Dephospho-CoA => CoA. ATP + Dephospho-CoA <=> ADP + CoA (R00130, EC 2.7.1.24). Catalysed by dephospho-CoA kinase: coaE (SHELI_v1c05600).

## Reaction sequence 2
Step 1: Tetrahydrofolate => 5,10-Methylenetetrahydrofolate. 5,10-Methylenetetrahydrofolate + Glycine + H2O <=> Tetrahydrofolate + L-Serine (R00945, EC 2.1.2.1). Catalysed by glycine hydroxymethyltransferase: glyA (SHELI_v1c06370).
Step 2: 5,10-Methylenetetrahydrofolate <=> 5,10-Methenyltetrahydrofolate. 5,10-Methylenetetrahydrofolate + NADP+ <=> 5,10-Methenyltetrahydrofolate + NADPH (R01220, EC 1.5.1.5). Catalysed by methylenetetrahydrofolate dehydrogenase (NADP+) / methenyltetrahydrofolate cyclohydrolase: folD (SHELI_v1c01530).
Step 3: 5,10-Methenyltetrahydrofolate <=> 10-Formyltetrahydrofolate. 5,10-Methenyltetrahydrofolate + H2O <=> 10-Formyltetrahydrofolate + H+ (R01655, EC 3.5.4.9). Catalysed by methylenetetrahydrofolate dehydrogenase (NADP+) / methenyltetrahydrofolate cyclohydrolase: folD.
Step 4: 10-Formyltetrahydrofolate => Tetrahydrofolate. Tetrahydrofolate + Formate + ATP <=> ADP + Orthophosphate + 10-Formyltetrahydrofolate (R00943, EC 6.3.4.3). Catalysed by formate--tetrahydrofolate ligase: fhs (SHELI_v1c01540).

## Reaction sequence 3 (genes listed for only part of it)
Step 1: IMP => N6-(1,2-Dicarboxyethyl)-AMP. GTP + IMP + L-Aspartate <=> GDP + Orthophosphate + N6-(1,2-Dicarboxyethyl)-AMP (R01135, EC 6.3.4.4). Catalysed by adenylosuccinate synthase: purA (SHELI_v1c11340).
Step 2: N6-(1,2-Dicarboxyethyl)-AMP => AMP. N6-(1,2-Dicarboxyethyl)-AMP <=> Fumarate + AMP (R01083, EC 4.3.2.2). Catalysed by adenylosuccinate lyase: purB (SHELI_v1c11330).
Step 3: AMP => ADP. ATP + AMP <=> 2 ADP (R00127, EC 2.7.4.3). Catalysed by adenylate kinase: adk (SHELI_v1c08540).
Step 4: ADP => ATP. Reaction R00331. No gene is listed for this step.

## Reaction sequence 4 (genes listed for only part of it)
Step 1: UMP <=> UDP. ATP + UMP <=> ADP + UDP (R00158, EC 2.7.4.22). Catalysed by uridylate kinase: pyrH (SHELI_v1c02350).
Step 2: UDP <=> UTP. Reaction R00156. No gene is listed for this step.
Step 3: UTP => CTP. ATP + UTP + Ammonia <=> ADP + Orthophosphate + CTP (R00571, EC 6.3.4.2). Catalysed by CTP synthase: pyrG (SHELI_v1c11160). Alternatively: ATP + UTP + L-Glutamine + H2O <=> ADP + Orthophosphate + CTP + L-Glutamate (R00573, EC 6.3.4.2). Catalysed by CTP synthase: pyrG.
Step 4: CTP <=> CDP. Reaction R00570. No gene is listed for this step.

## Further reactions
* L-Glutamate => L-Glutamyl-tRNA(Glu). tRNA(Glu) + L-Glutamate + ATP <=> L-Glutamyl-tRNA(Glu) + Diphosphate + AMP (R05578, EC 6.1.1.24). Catalysed by nondiscriminating glutamyl-tRNA synthetase: gltX (SHELI_v1c11190).
* 5-Amino-6-(5'-phospho-D-ribitylamino)uracil => 5-Amino-6-(1-D-ribitylamino)uracil. 5-Amino-6-(5'-phospho-D-ribitylamino)uracil + H2O <=> 5-Amino-6-(1-D-ribitylamino)uracil + Orthophosphate (R07280, EC 3.1.3.104). Catalysed by 5-amino-6-(5-phospho-D-ribitylamino)uracil phosphatase: SHELI_v1c05310, SHELI_v1c10730.
* Riboflavin => FMN. ATP + Riboflavin <=> ADP + FMN (R00549, EC 2.7.1.26). Catalysed by riboflavin kinase / FMN adenylyltransferase: ribC (SHELI_v1c03500), ribC_ribF (SHELI_v1c05720).
* FMN => FAD. ATP + FMN <=> Diphosphate + FAD (R00161, EC 2.7.7.2). Catalysed by riboflavin kinase / FMN adenylyltransferase: ribC, ribC_ribF.
* Adenylyl-[sulfur-carrier protein] => Thiocarboxy-[sulfur-carrier protein]. [Enzyme]-S-sulfanylcysteine + Adenylyl-[sulfur-carrier protein] + Reduced acceptor <=> AMP + Thiocarboxy-[sulfur-carrier protein] + [Enzyme]-cysteine + Acceptor (R07461, EC 2.8.1.4). Catalysed by tRNA uracil 4-sulfurtransferase: thiI (SHELI_v1c07990).
* Nicotinate D-ribonucleotide => Deamino-NAD+. ATP + Nicotinate D-ribonucleotide <=> Diphosphate + Deamino-NAD+ (R03005, EC 2.7.7.18). Catalysed by nicotinate-nucleotide adenylyltransferase: nadD (SHELI_v1c06590).
* Deamino-NAD+ => NAD+. ATP + Deamino-NAD+ + Ammonia <=> AMP + Diphosphate + NAD+ (R00189, EC 6.3.1.5). Catalysed by NAD+ synthase: nadE (SHELI_v1c02970).
* Dihydropteroate => Dihydrofolate. ATP + Dihydropteroate + L-Glutamate <=> ADP + Orthophosphate + Dihydrofolate (R02237, EC 6.3.2.12, 6.3.2.17). Catalysed by dihydrofolate synthase / folylpolyglutamate synthase: folC (SHELI_v1c00780).
* Dihydrofolate <=> Tetrahydrofolate. Tetrahydrofolate + NAD+ <=> Dihydrofolate + NADH + H+ (R00936, EC 1.5.1.3). Catalysed by dihydrofolate reductase: dfrA (SHELI_v1c06970).
* Dihydrofolate <=> Tetrahydrofolate. Tetrahydrofolate + NADP+ <=> Dihydrofolate + NADPH + H+ (R00939, EC 1.5.1.3). Catalysed by dihydrofolate reductase: dfrA.
* Thiamine => Thiamin diphosphate. ATP + Thiamine <=> AMP + Thiamin diphosphate (R00619, EC 2.7.6.2). Catalysed by thiamine pyrophosphokinase: thiN (SHELI_v1c07750).
* GTP => 7,8-Dihydroneopterin 3'-triphosphate. GTP + H2O <=> 7,8-Dihydroneopterin 3'-triphosphate + Formate (R00424, EC 3.5.4.16). Catalysed by GTP cyclohydrolase I: SHELI_v1c06630.
* NAD+ => NADP+. ATP + NAD+ <=> ADP + NADP+ (R00104, EC 2.7.1.23). Catalysed by NAD+ kinase: ppnK (SHELI_v1c02100).
* Dihydrofolate <=> Folate. Dihydrofolate + NAD+ <=> Folate + NADH + H+ (R02235, EC 1.5.1.3). Catalysed by dihydrofolate reductase: dfrA.
* Folate => Tetrahydrofolate. Tetrahydrofolate + 2 NAD+ <=> Folate + 2 NADH + 2 H+ (R00937, EC 1.5.1.3). Catalysed by dihydrofolate reductase: dfrA.
* Tetrahydrofolate <=> THF-L-glutamate. ATP + Tetrahydrofolate + L-Glutamate <=> ADP + Orthophosphate + THF-L-glutamate (R00942, EC 6.3.2.17). Catalysed by dihydrofolate synthase / folylpolyglutamate synthase: folC.
* Folate => Tetrahydrofolate. Tetrahydrofolate + 2 NADP+ <=> Folate + 2 NADPH + 2 H+ (R00940, EC 1.5.1.3). Catalysed by dihydrofolate reductase: dfrA.
* Dihydrofolate <=> Folate. Dihydrofolate + NADP+ <=> Folate + NADPH + H+ (R02236, EC 1.5.1.3). Catalysed by dihydrofolate reductase: dfrA.
* Enzyme N6-(dihydrolipoyl)lysine <=> Enzyme N6-(lipoyl)lysine. Enzyme N6-(dihydrolipoyl)lysine + NAD+ <=> Enzyme N6-(lipoyl)lysine + NADH + H+ (R07618, EC 1.8.1.4). Catalysed by dihydrolipoyl dehydrogenase: pdhD (SHELI_v1c10680).
* L-Methionine => S-Adenosyl-L-methionine. Orthophosphate + Diphosphate + S-Adenosyl-L-methionine <=> ATP + L-Methionine + H2O (R00177, EC 2.5.1.6). Catalysed by S-adenosylmethionine synthetase: metK (SHELI_v1c07520).
* Nicotinamide => Nicotinate. Nicotinamide + H2O <=> Nicotinate + Ammonia (R01268, EC 3.5.1.19). Catalysed by nicotinamidase/pyrazinamidase: pncA (SHELI_v1c03310).
* Nicotinate => Nicotinate D-ribonucleotide. Nicotinate D-ribonucleotide + Diphosphate + ADP + Orthophosphate <=> Nicotinate + 5-Phospho-alpha-D-ribose 1-diphosphate + ATP + H2O + H+ (R01724, EC 6.3.4.21). Catalysed by nicotinate phosphoribosyltransferase: pncB (SHELI_v1c08110).
* Octanoic acid => [Lipoyl-carrier protein E2]-N6-octanoyl-L-lysine. ATP + Octanoic acid + Lipoyl-carrier protein E2 <=> [Lipoyl-carrier protein E2]-N6-octanoyl-L-lysine + AMP + Diphosphate (R12429, EC 6.3.1.20). Catalysed by lipoate---protein ligase: lplA (SHELI_v1c10720).
* 7,8-Dihydrobiopterin => Tetrahydrobiopterin. Tetrahydrobiopterin + NADP+ <=> 7,8-Dihydrobiopterin + NADPH + H+ (R11765, EC 1.5.1.3). Catalysed by dihydrofolate reductase: dfrA.
* THF-polyglutamate <=> THF-polyglutamate. ATP + THF-polyglutamate(n) + L-Glutamate <=> ADP + Orthophosphate + THF-polyglutamate(n+1) (R04241, EC 6.3.2.17). Catalysed by dihydrofolate synthase / folylpolyglutamate synthase: folC.

This pathway is Biosynthesis of cofactors - Spiroplasma helicoides.
KEGG pathway shj01240
Class: Pathway map

## Modules complete in this genome
* C1-unit interconversion, prokaryotes (M00140)
* Coenzyme A biosynthesis, pantothenate => CoA (M00120)
